Iron uptake and metabolism in an organism or community that the file does not name
Subsystem of SRR9275304.asm1 (Gibbons-Lab/2021_microbiome_course_data), a genome-scale metabolic model of an organism or community that the file does not name. It holds 6 reactions and 2 genes.
The model file names no subsystems; reactions are grouped by the subsystem or pathway that their identifiers have in BiGG, VMH, KEGG or MetaCyc, so a group may be only a fragment of its pathway.

1. Iron transport from ferric dicitrate via ABC system  periplasm
   ATP [cytosol] + Fe(III)dicitrate [periplasm] + H2O [cytosol] -> ADP [cytosol] + Fe(III)dicitrate [cytosol] + H+ [cytosol] + Phosphate [cytosol]
   Genes: k141_53_166

2. Ferric dicitrate chelation
   2 Citrate + Iron (Fe3+) <-> Fe(III)dicitrate  (cytosol)
   Genes: none (spontaneous)

3. Ferrypioverdine  Pputida specific  Ton dependent transport
   Ferrypyoverdine P putida KT2440 specific [extracellular space] + H+ [periplasm] -> Ferrypyoverdine P putida KT2440 specific [periplasm] + H+ [cytosol]

4. Ferrypyoverdine  dissociation reduction  Pputida specific
   2 Ferrypyoverdine P putida KT2440 specific + Reduced pyrroloquinoline-quinone <-> 2 Fe2+ + 2 H+ + Pyrroloquinoline-quinone + 2 Pyoverdine P putida specific  (periplasm)

5. Pyoverdine export system
   ATP [cytosol] + H2O [cytosol] + Pyoverdine P putida specific [periplasm] -> ADP [cytosol] + H+ [cytosol] + Phosphate [cytosol] + Pyoverdine P putida specific [extracellular space]
   Genes: k141_38_20

6. Ferripyoverdine complex formation  P putida KT2440 specific
   Iron (Fe3+) + Pyoverdine P putida specific <-> Ferrypyoverdine P putida KT2440 specific  (extracellular space)
   Genes: none (spontaneous)

Genes: k141_53_166, k141_38_20